One subsystem of AGORA2 Streptococcus mutans NFSM1, a genome-scale metabolic model of Streptococcus mutans NFSM1, version 2.01: 11 reactions and 13 genes.

- D-Arabinonate <-> 2-Dehydro-3-deoxy-D-xylonate + H2O in the cytosol. D-Arabinonate hydro-lyase, encoded by WP_002285306.1.
- L-arabinitol + NADP+ <-> L-arabinose + H+ + NADPH in the cytosol. L-arabinitol:NADP oxidoreductase (EC 1.1.1.21), encoded by SMU68_RS07910.
- L-arabinose <-> L-Ribulose in the cytosol. L-arabinose isomerase (EC 5.3.1.4), encoded by SMU68_RS09360 or WP_002271775.1.
- D-ribose <-> D-ribulose in the cytosol. D ribose aldose ketose isomerase, encoded by SMU68_RS05080.
- gamma-D-Galactonolactone + H2O <-> D-Galactonate + H+ in the cytosol. D-Galactono-1,4-lactone hydroxyacylhydrolase, encoded by WP_002266491.1.
- ATP + D-Galacturonate <-> ADP + D-Galacturonate 1-phosphate in the cytosol. ATP:D-galacturonate 1-phosphotransferase, encoded by WP_002285614.1.
- D-glucuronate <-> D-Fructuronate in the cytosol. glucuronate isomerase (D-glucuronate) (EC 5.3.1.12), encoded by WP_002285274.1.
- D-Galacturonate <-> D-Tagaturonate in the cytosol. glucuronate isomerase (D-galacturonate) (EC 5.3.1.12), encoded by WP_002285274.1.
- L-Ribulose 5-phosphate <-> L-Xylulose 5-phosphate in the cytosol. L-ribulose-5-phosphate 3-epimerase (EC 5.1.3.22, 5.-.-.-), encoded by WP_002285370.1.
- L-Ribulose 5-phosphate <-> D-xylulose 5-phosphate(2-) in the cytosol. L-ribulose-phosphate 4-epimerase (EC 5.1.3.4), encoded by WP_002263996.1 or SMU68_RS06185.
- aldehydo-D-xylose <-> D-xylulose in the cytosol. xylose isomerase (EC 5.3.1.5), encoded by WP_002284997.1 or SMU68_RS09510.

Genes: WP_002285306.1, SMU68_RS07910, SMU68_RS09360, WP_002271775.1, SMU68_RS05080, WP_002266491.1, WP_002285614.1, WP_002285274.1, WP_002285370.1, WP_002263996.1, SMU68_RS06185, WP_002284997.1, SMU68_RS09510

Subsystem: Pentose and glucuronate interconversions